A KEGG organism pathway
Organism: Escherichia coli O18:K1:H7 IHE3034 (ExPEC) (Prokaryotes > Bacteria > Enterobacteria > Escherichia)
Genes are placed on KEGG's reference pathway by orthology. The organism may not use every step.

[Reactions]
Acetaldehyde => Acetyl-CoA. Acetaldehyde + CoA + NAD+ <=> Acetyl-CoA + NADH + H+ (R00228, EC 1.2.1.10). Catalysed by acetaldehyde dehydrogenase / alcohol dehydrogenase: adhE (ECOK1_1395).
Phenol => 4-Hydroxybenzoate. 4-Hydroxybenzoate <=> Phenol + CO2 (R01238, EC 4.1.1.61). Catalysed by flavin prenyltransferase: ubiX (ECOK1_2544).
1-Hydroxymethylnaphthalene => 1-Naphthaldehyde. 1-Hydroxymethylnaphthalene + NAD+ <=> 1-Naphthaldehyde + NADH + H+ (R06917, EC 1.1.1.1). Catalysed by S-(hydroxymethyl)glutathione dehydrogenase / alcohol dehydrogenase: adhC (ECOK1_0340); acetaldehyde dehydrogenase / alcohol dehydrogenase: adhE; alcohol dehydrogenase, propanol-preferring: ECOK1_1635; alcohol dehydrogenase: adhB (ECOK1_4034).
(2-Naphthyl)methanol => 2-Naphthaldehyde. (2-Naphthyl)methanol + NAD+ <=> 2-Naphthaldehyde + NADH + H+ (R06927, EC 1.1.1.1). Catalysed by S-(hydroxymethyl)glutathione dehydrogenase / alcohol dehydrogenase: adhC; acetaldehyde dehydrogenase / alcohol dehydrogenase: adhE; alcohol dehydrogenase, propanol-preferring: ECOK1_1635; alcohol dehydrogenase: adhB.

This pathway is Degradation of aromatic compounds - Escherichia coli O18:K1:H7 IHE3034 (ExPEC).
KEGG pathway eih01220
Class: Pathway map
